Reactions with no subsystem in an organism or community that the file does not name (part 5 of 14)
Subsystem of pairedModel_B2R09_Kbase.sbml_I3M17_Kbase (ashi198/FBA_analysis), a genome-scale metabolic model of an organism or community that the file does not name. It holds 1921 reactions.

525. adenylyl molybdopterin molybdate molybdate transferase AMP forming (B2R09_Kbase.sbml_R_rxn16583_c0)
   H plus + Molybdate + Adenylated molybdopterin => AMP + H2O + Molybdoenzyme molybdenum cofactor  (cytosol_0)
   Note: PROTEIN_ASSOCIATION:(B2R09.fsa_assembly.RAST.CDS.2368 or B2R09.fsa_assembly.RAST.CDS.3526)

526. molybdenum cofactor cytidylyltransferase (B2R09_Kbase.sbml_R_rxn26361_c0)
   CTP + Molybdoenzyme molybdenum cofactor <=> PPi + Mast cell degranulating peptide  (cytosol_0)
   Note: PROTEIN_ASSOCIATION:B2R09.fsa_assembly.RAST.CDS.3567

527. MobA (B2R09_Kbase.sbml_R_rxn26021_c0)
   GTP + Molybdoenzyme molybdenum cofactor <=> PPi + MGD  (cytosol_0)
   Note: PROTEIN_ASSOCIATION:B2R09.fsa_assembly.RAST.CDS.2370

528. rxn41683 (B2R09_Kbase.sbml_R_rxn41683_c0)
   H plus + Molybdopterin + Molybdoenzyme molybdenum cofactor <=> H2O + bismolybdenum cofactor  (cytosol_0)
   Note: PROTEIN_ASSOCIATION:B2R09.fsa_assembly.RAST.CDS.2370

529. rxn44539 (B2R09_Kbase.sbml_R_rxn44539_c0)
   2 GTP + bismolybdenum cofactor <=> 2 PPi + MoDtpp mGDP2  (cytosol_0)
   Note: PROTEIN_ASSOCIATION:B2R09.fsa_assembly.RAST.CDS.2370

530. thiazole synthase (B2R09_Kbase.sbml_R_rxn27289_c0)
   H plus + 2 H2O + 2 2R 5Z 2 Carboxy 4 methylthiazol 52H ylideneethyl phosphate + Thi S => 1 deoxy D xylulose5 phosphate + Iminoglycine + Thiocarboxyadenylated ThiS Proteins  (cytosol_0)
   Note: PROTEIN_ASSOCIATION:B2R09.fsa_assembly.RAST.CDS.417

531. 2 5 diamino 6 ribitylamino 43H pyrimidinone 5 phosphate deaminase (B2R09_Kbase.sbml_R_rxn10506_c0)
   H plus + H2O + 2 5 diamino 6 ribitylamino 43H pyrimidinone 5 phosphate => NH3 + 5 Amino 6 5 phosphoribitylaminouracil  (cytosol_0)
   Note: PROTEIN_ASSOCIATION:B2R09.fsa_assembly.RAST.CDS.2334

532. 2 3 4 5 tetrahydrodipicolinate NAD plus 4 oxidoreductase (B2R09_Kbase.sbml_R_rxn39451_c0)
   NAD + H2O + tetrahydrodipicolinate <=> H plus + NADH + 2S 4S 4 Hydroxy 2 3 4 5 tetrahydrodipicolinate  (cytosol_0)
   Note: PROTEIN_ASSOCIATION:B2R09.fsa_assembly.RAST.CDS.1062

533. 7 aminomethyl 7 carbaguanine NADP plus oxidoreductase (B2R09_Kbase.sbml_R_rxn07436_c0)
   2 NADP + Base Q <=> 3 H plus + 2 NADPH + 7 Cyano 7 deazaguanine  (cytosol_0)
   Note: PROTEIN_ASSOCIATION:B2R09.fsa_assembly.RAST.CDS.2414

534. O Succinyl L homoserine succinate lyase adding cysteine (B2R09_Kbase.sbml_R_rxn15395_c0)
   L Cysteine + O Succinyl L homoserine <=> H plus + Succinate + L Cystathionine  (cytosol_0)
   Note: PROTEIN_ASSOCIATION:(B2R09.fsa_assembly.RAST.CDS.425 or (B2R09.fsa_assembly.RAST.CDS.2611 or B2R09.fsa_assembly.RAST.CDS.2205))

535. fumarate reductase (B2R09_Kbase.sbml_R_rxn08528_c0)
   Fumarate + 2 Demethylmenaquinol 8 <=> Succinate + 2 Demethylmenaquinone 8  (cytosol_0)
   Note: PROTEIN_ASSOCIATION:(B2R09.fsa_assembly.RAST.CDS.777 and (B2R09.fsa_assembly.RAST.CDS.2198 or B2R09.fsa_assembly.RAST.CDS.778))

536. succinyl CoA acetoacetate CoA transferase (B2R09_Kbase.sbml_R_rxn00290_c0)
   Succinyl CoA + Acetoacetate <=> Acetoacetyl CoA + Succinate  (cytosol_0)
   Note: PROTEIN_ASSOCIATION:(B2R09.fsa_assembly.RAST.CDS.1516 or B2R09.fsa_assembly.RAST.CDS.1515)

537. N Succinyl LL 2 6 diaminoheptanedioate amidohydrolase (B2R09_Kbase.sbml_R_rxn01973_c0)
   H2O + N Succinyl L 2 6 diaminopimelate <=> Succinate + LL 2 6 Diaminopimelate  (cytosol_0)
   Note: PROTEIN_ASSOCIATION:B2R09.fsa_assembly.RAST.CDS.1320

538. LL 2 6 Diaminoheptanedioate 2 epimerase (B2R09_Kbase.sbml_R_rxn01974_c0)
   LL 2 6 Diaminopimelate <=> meso 2 6 Diaminopimelate  (cytosol_0)
   Note: PROTEIN_ASSOCIATION:B2R09.fsa_assembly.RAST.CDS.1426

539. UDP N acetylmuramoyl L alanyl D glutamate L meso 2 6 diaminoheptanedioate gamma ligase ADP forming (B2R09_Kbase.sbml_R_rxn02011_c0)
   ATP + meso 2 6 Diaminopimelate + UDP N acetylmuramoyl L alanyl D glutamate => H plus + ADP + Phosphate + UDP N acetylmuramoyl L alanyl D gamma glutamyl meso 2 6 diaminopimelate  (cytosol_0)
   Note: PROTEIN_ASSOCIATION:B2R09.fsa_assembly.RAST.CDS.2988

540. rxn43581 (B2R09_Kbase.sbml_R_rxn43581_c0)
   H2O + 1 Hydroxy 2 methyl 2 butenyl 4 diphosphate + Oxidized flavodoxins <=> 2 H plus + 2 C methyl D erythritol2 4 cyclodiphosphate + Reduced flavodoxins  (cytosol_0)
   Note: PROTEIN_ASSOCIATION:B2R09.fsa_assembly.RAST.CDS.3433

541. enterochelin synthase (B2R09_Kbase.sbml_R_rxn13827_c0)
   3 2 3 Dihydroxybenzoyladenylate + 3 L Seryladenylate <=> 9 H plus + 6 AMP + Enterobactin  (cytosol_0)
   Note: PROTEIN_ASSOCIATION:B2R09.fsa_assembly.RAST.CDS.3125

542. menaquinone biosynthesis protein related (B2R09_Kbase.sbml_R_rxn04675_c0)
   H plus + 2 Oxoglutarate + Isochorismate => CO2 + Pyruvate + SHCHC  (cytosol_0)
   Note: PROTEIN_ASSOCIATION:Unknown

543. 2 Aminoethylphosphonate pyruvate aminotransferase (B2R09_Kbase.sbml_R_rxn02900_c0)
   Pyruvate + Ciliatine <=> L Alanine + Phosphonoacetaldehyde  (cytosol_0)
   Note: PROTEIN_ASSOCIATION:B2R09.fsa_assembly.RAST.CDS.48

544. RXN0 6975c (B2R09_Kbase.sbml_R_rxn12633_c0)
   H2O + ala L asp L <=> L Aspartate + L Alanine  (cytosol_0)
   Note: PROTEIN_ASSOCIATION:(B2R09.fsa_assembly.RAST.CDS.2882 or B2R09.fsa_assembly.RAST.CDS.3040 or B2R09.fsa_assembly.RAST.CDS.2953 or B2R09.fsa_assembly.RAST.CDS.1359)

545. alanine racemase (B2R09_Kbase.sbml_R_rxn00283_c0)
   L Alanine <=> D Alanine  (cytosol_0)
   Note: PROTEIN_ASSOCIATION:(B2R09.fsa_assembly.RAST.CDS.3311 or B2R09.fsa_assembly.RAST.CDS.74)

546. murein D D carboxypeptidase murein5p4p periplasm (B2R09_Kbase.sbml_R_rxn08893_c0)
   H2O + two linked disacharide pentapeptide and tetrapeptide murein units uncrosslinked middle of chain <=> two linked disacharide tetrapeptide murein units uncrosslinked middle of chain + D Alanine  (cytosol_0)
   Note: PROTEIN_ASSOCIATION:(B2R09.fsa_assembly.RAST.CDS.917 or B2R09.fsa_assembly.RAST.CDS.2841 or B2R09.fsa_assembly.RAST.CDS.180)

547. D alanine D alanine ligase ADP forming (B2R09_Kbase.sbml_R_rxn00851_c0)
   ATP + 2 D Alanine => H plus + ADP + Phosphate + Ala  (cytosol_0)
   Note: PROTEIN_ASSOCIATION:B2R09.fsa_assembly.RAST.CDS.2894

548. rhamnosyltransferase I LPS core biosynthesis (B2R09_Kbase.sbml_R_rxn09225_c0)
   4 H plus + dTDP rhamnose + kdo phospho heptosyl phospho heptosyl heptosyl kdo2 lipidA => dTDP + inner core oligosaccharide lipid A  (cytosol_0)
   Note: PROTEIN_ASSOCIATION:Unknown

549. 2 Octaprenyl 3 methyl 6 methoxy 1 4 benzoquinone NADPH2 oxygen oxidoreductase (B2R09_Kbase.sbml_R_rxn04139_c0)
   H plus + NADPH + O2 + 2 Octaprenyl 3 methyl 6 methoxy 1 4 benzoquinone => H2O + NADP + 2 Octaprenyl 3 methyl 5 hydroxy 6 methoxy 1 4 benzoquinone  (cytosol_0)
   Note: PROTEIN_ASSOCIATION:Unknown

550. 3 octaprenyl 4 hydroxybenzoate carboxy lyase (B2R09_Kbase.sbml_R_rxn03393_c0)
   H plus + 3 Octaprenyl 4 hydroxybenzoate => CO2 + 2 Octaprenylphenol  (cytosol_0)
   Note: PROTEIN_ASSOCIATION:Unknown

551. 2 octaprenylphenol hydroxylase (B2R09_Kbase.sbml_R_rxn12225_c0)
   O2 + 2 2 Octaprenylphenol => 2 2 Octaprenyl 6 hydroxyphenol  (cytosol_0)
   Note: PROTEIN_ASSOCIATION:Unknown

552. 2C methyl D erythritol 2 4 cyclodiphosphate dehydratase (B2R09_Kbase.sbml_R_rxn05293_c0)
   H plus + NADH + 2 C methyl D erythritol2 4 cyclodiphosphate => NAD + H2O + 1 Hydroxy 2 methyl 2 butenyl 4 diphosphate  (cytosol_0)
   Note: PROTEIN_ASSOCIATION:Unknown

553. Phosphatidylserine decarboxylase n C18 0 (B2R09_Kbase.sbml_R_rxn09202_c0)
   2 H plus + phosphatidylserine dioctadecanoyl => CO2 + phosphatidylethanolamine dioctadecanoyl  (cytosol_0)
   Note: PROTEIN_ASSOCIATION:Unknown

554. UDP N acetylmuramoyl L alanyl D glutamyl L lysine alanyl D alanine (B2R09_Kbase.sbml_R_rxn03141_c0)
   ATP + Ala + UDP N acetylmuramoyl L alanyl gamma D glutamyl L lysine => H plus + ADP + Phosphate + UDPMurAcoyl L Ala D gamma Glu L Lys D Ala D Ala  (cytosol_0)
   Note: PROTEIN_ASSOCIATION:B2R09.fsa_assembly.RAST.CDS.2989

555. UDP N acetylmuramoyl L alanyl D glutamyl meso 2 6 diaminoheptanedioate D alanyl D alanine ligaseADP forming (B2R09_Kbase.sbml_R_rxn03164_c0)
   ATP + UDP N acetylmuramoyl L alanyl D gamma glutamyl meso 2 6 diaminopimelate + Ala => H plus + ADP + Phosphate + UDP N acetylmuramoyl L alanyl D glutamyl 6 carboxy L lysyl D alanyl D alanine  (cytosol_0)
   Note: PROTEIN_ASSOCIATION:B2R09.fsa_assembly.RAST.CDS.2989

556. murein D D carboxypeptidase murein5px4p periplasm (B2R09_Kbase.sbml_R_rxn08890_c0)
   H2O + two disacharide linked murein units pentapeptide crosslinked tetrapeptide A2pm D ala middle of chain <=> two disacharide linked murein units tetrapeptide corsslinked tetrapeptide A2pm D ala middle of chain + D Alanine  (cytosol_0)
   Note: PROTEIN_ASSOCIATION:(B2R09.fsa_assembly.RAST.CDS.2841 or B2R09.fsa_assembly.RAST.CDS.917 or B2R09.fsa_assembly.RAST.CDS.180)

557. murein D D endopeptidase murein4px4p periplasm (B2R09_Kbase.sbml_R_rxn08895_c0)
   H2O + two disacharide linked murein units tetrapeptide corsslinked tetrapeptide A2pm D ala middle of chain <=> two linked disacharide tetrapeptide murein units uncrosslinked middle of chain  (cytosol_0)
   Note: PROTEIN_ASSOCIATION:(B2R09.fsa_assembly.RAST.CDS.180 or B2R09.fsa_assembly.RAST.CDS.2841 or B2R09.fsa_assembly.RAST.CDS.917)

558. RXN0 6978c (B2R09_Kbase.sbml_R_rxn12642_c0)
   H2O + Ala His <=> L Histidine + L Alanine  (cytosol_0)
   Note: PROTEIN_ASSOCIATION:(B2R09.fsa_assembly.RAST.CDS.2882 or B2R09.fsa_assembly.RAST.CDS.3040 or B2R09.fsa_assembly.RAST.CDS.2953 or B2R09.fsa_assembly.RAST.CDS.1359)

559. L histidine ammonia lyase urocanate forming (B2R09_Kbase.sbml_R_rxn00867_c0)
   L Histidine => NH3 + Urocanate  (cytosol_0)
   Note: PROTEIN_ASSOCIATION:B2R09.fsa_assembly.RAST.CDS.911

560. ATP L aspartate 4 phosphotransferase (B2R09_Kbase.sbml_R_rxn00337_c0)
   ATP + L Aspartate <=> ADP + 4 Phospho L aspartate  (cytosol_0)
   Note: PROTEIN_ASSOCIATION:(B2R09.fsa_assembly.RAST.CDS.95 or B2R09.fsa_assembly.RAST.CDS.1722)

561. IMP L aspartate ligase GDP forming (B2R09_Kbase.sbml_R_rxn00838_c0)
   L Aspartate + GTP + IMP => 2 H plus + Phosphate + Adenylosuccinate + GDP  (cytosol_0)
   Note: PROTEIN_ASSOCIATION:B2R09.fsa_assembly.RAST.CDS.2974

562. aspartate racemase (B2R09_Kbase.sbml_R_rxn00348_c0)
   L Aspartate <=> D Aspartate  (cytosol_0)
   Note: PROTEIN_ASSOCIATION:B2R09.fsa_assembly.RAST.CDS.74

563. 1 5 Phosphoribosyl 5 amino 4 carboxyimidazole L aspartate ligase ADP forming (B2R09_Kbase.sbml_R_rxn03147_c0)
   ATP + L Aspartate + 5 Phosphoribosyl 4 carboxy 5 aminoimidazole => H plus + ADP + Phosphate + SAICAR  (cytosol_0)
   Note: PROTEIN_ASSOCIATION:B2R09.fsa_assembly.RAST.CDS.2426

564. carbamoyl phosphate L aspartate carbamoyltransferase (B2R09_Kbase.sbml_R_rxn01018_c0)
   L Aspartate + Carbamoylphosphate => H plus + Phosphate + N Carbamoyl L aspartate  (cytosol_0)
   Note: PROTEIN_ASSOCIATION:B2R09.fsa_assembly.RAST.CDS.233

565. L Aspartate ammonia lyase (B2R09_Kbase.sbml_R_rxn00347_c0)
   L Aspartate <=> Fumarate + NH3  (cytosol_0)
   Note: PROTEIN_ASSOCIATION:B2R09.fsa_assembly.RAST.CDS.1643

566. R07399 (B2R09_Kbase.sbml_R_rxn05109_c0)
   Acetyl CoA + H2O + Pyruvate => H plus + CoA + D Citramalate  (cytosol_0)
   Note: PROTEIN_ASSOCIATION:B2R09.fsa_assembly.RAST.CDS.1803

567. pyruvate NAD plus 2 oxidoreductase CoA acetylating (B2R09_Kbase.sbml_R_rxn00154_c0)
   NAD + CoA + Pyruvate => NADH + Acetyl CoA + CO2  (cytosol_0)
   Note: PROTEIN_ASSOCIATION:(B2R09.fsa_assembly.RAST.CDS.828 or B2R09.fsa_assembly.RAST.CDS.830 or B2R09.fsa_assembly.RAST.CDS.457 or B2R09.fsa_assembly.RAST.CDS.829)

568. Octanoyl CoA acetyl CoA C acyltransferase (B2R09_Kbase.sbml_R_rxn02680_c0)
   Acetyl CoA + Octanoyl CoA <=> CoA + 3 Oxodecanoyl CoA  (cytosol_0)
   Note: PROTEIN_ASSOCIATION:((B2R09.fsa_assembly.RAST.CDS.2694 or B2R09.fsa_assembly.RAST.CDS.1698 or B2R09.fsa_assembly.RAST.CDS.1297 or B2R09.fsa_assembly.RAST.CDS.325 or B2R09.fsa_assembly.RAST.CDS.1588 or B2R09.fsa_assembly.RAST.CDS.1158 or B2R09.fsa_assembly.RAST.CDS.726) or (B2R09.fsa_assembly.RAST.CDS.325 or B2R09.fsa_assembly.RAST.CDS.1698 or B2R09.fsa_assembly.RAST.CDS.1297 or B2R09.fsa_assembly.RAST.CDS.2694 or B2R09.fsa_assembly.RAST.CDS.726 or B2R09.fsa_assembly.RAST.CDS.1588 or B2R09.fsa_assembly.RAST.CDS.1158))

569. Decanoyl CoA acetyl CoA C acyltransferase (B2R09_Kbase.sbml_R_rxn03243_c0)
   Acetyl CoA + Decanoyl CoA <=> CoA + 3 Oxododecanoyl CoA  (cytosol_0)
   Note: PROTEIN_ASSOCIATION:((B2R09.fsa_assembly.RAST.CDS.325 or B2R09.fsa_assembly.RAST.CDS.1698 or B2R09.fsa_assembly.RAST.CDS.1297 or B2R09.fsa_assembly.RAST.CDS.2694 or B2R09.fsa_assembly.RAST.CDS.726 or B2R09.fsa_assembly.RAST.CDS.1588 or B2R09.fsa_assembly.RAST.CDS.1158) or (B2R09.fsa_assembly.RAST.CDS.1588 or B2R09.fsa_assembly.RAST.CDS.1158 or B2R09.fsa_assembly.RAST.CDS.726 or B2R09.fsa_assembly.RAST.CDS.2694 or B2R09.fsa_assembly.RAST.CDS.1698 or B2R09.fsa_assembly.RAST.CDS.1297 or B2R09.fsa_assembly.RAST.CDS.325))

570. Acetyl CoA carbon dioxide ligase ADP forming (B2R09_Kbase.sbml_R_rxn00533_c0)
   ATP + Acetyl CoA + H2CO3 => H plus + ADP + Phosphate + Malonyl CoA  (cytosol_0)
   Note: PROTEIN_ASSOCIATION:(B2R09.fsa_assembly.RAST.CDS.2004 or B2R09.fsa_assembly.RAST.CDS.1919)

571. acetyl CoA propanoyl CoA 2 C acetyltransferase (B2R09_Kbase.sbml_R_rxn00676_c0)
   Acetyl CoA + Propionyl CoA <=> CoA + 2 Methylacetoacetyl CoA  (cytosol_0)
   Note: PROTEIN_ASSOCIATION:(B2R09.fsa_assembly.RAST.CDS.325 or B2R09.fsa_assembly.RAST.CDS.2694 or B2R09.fsa_assembly.RAST.CDS.1297 or B2R09.fsa_assembly.RAST.CDS.1698 or B2R09.fsa_assembly.RAST.CDS.726 or B2R09.fsa_assembly.RAST.CDS.1588 or B2R09.fsa_assembly.RAST.CDS.1158)

572. Acetyl CoA D glucosamine 1 phosphate N acetyltransferase (B2R09_Kbase.sbml_R_rxn03638_c0)
   Acetyl CoA + D Glucosamine1 phosphate => H plus + CoA + N Acetyl D glucosamine1 phosphate  (cytosol_0)
   Note: PROTEIN_ASSOCIATION:(B2R09.fsa_assembly.RAST.CDS.2570 and B2R09.fsa_assembly.RAST.CDS.2570)

573. UTP N acetyl alpha D glucosamine 1 phosphate uridylyltransferase (B2R09_Kbase.sbml_R_rxn00293_c0)
   UTP + N Acetyl D glucosamine1 phosphate => PPi + UDP N acetylglucosamine  (cytosol_0)
   Note: PROTEIN_ASSOCIATION:(B2R09.fsa_assembly.RAST.CDS.2570 and B2R09.fsa_assembly.RAST.CDS.2570)

574. UDP N acetyl D glucosamine 2 epimerase (B2R09_Kbase.sbml_R_rxn00292_c0)
   UDP N acetylglucosamine + H2O => UDP + N Acetyl D mannosamine  (cytosol_0)
   Note: PROTEIN_ASSOCIATION:B2R09.fsa_assembly.RAST.CDS.1670

575. UDP N acetyl D glucosamine 2 epimerase (B2R09_Kbase.sbml_R_rxn00297_c0)
   UDP N acetylglucosamine <=> UDP N acetyl D mannosamine  (cytosol_0)
   Note: PROTEIN_ASSOCIATION:B2R09.fsa_assembly.RAST.CDS.1670

576. UDP N acetyl D glucosamine N acetyl alpha D muramyloyl L Ala gamma D Glu L Lys D Ala D Ala diphosphoundecaprenol 4 beta N acetylglucosaminlytransferase (B2R09_Kbase.sbml_R_rxn03933_c0)
   UDP N acetylglucosamine + MurAcoyl L Ala D gamma Glu L Lys D Ala D Ala diphospho undecaprenol <=> UDP + Undecaprenyl diphospho N acetylmuramoyl N acetylglucosamine L alanyl gamma D glutamyl L lysyl D alanyl D alanine  (cytosol_0)
   Note: PROTEIN_ASSOCIATION:B2R09.fsa_assembly.RAST.CDS.2889

577. Undecaprenyl diphospho N acetylmuramoyl N acetylglucosamine L alanyl gamma D glutamyl L lysyl D alanyl D alanine ammonia ligase ADP forming (B2R09_Kbase.sbml_R_rxn03407_c0)
   ATP + NH3 + Undecaprenyl diphospho N acetylmuramoyl N acetylglucosamine L alanyl gamma D glutamyl L lysyl D alanyl D alanine => H plus + ADP + Phosphate + Undecaprenyl diphospho N acetylmuramoyl N acetylglucosamine L alanyl D isoglutaminyl L lysyl D alanyl D alanine  (cytosol_0)
   Note: PROTEIN_ASSOCIATION:B2R09.fsa_assembly.RAST.CDS.859

578. S 3 hydroxy 3 methylglutaryl CoA acetoacetate lyase acetyl CoA forming (B2R09_Kbase.sbml_R_rxn00991_c0)
   HMG CoA <=> Acetyl CoA + Acetoacetate  (cytosol_0)
   Note: PROTEIN_ASSOCIATION:B2R09.fsa_assembly.RAST.CDS.2582

579. Lauroyl CoA acetyl CoA C acyltransferase (B2R09_Kbase.sbml_R_rxn06510_c0)
   Acetyl CoA + Lauroyl CoA <=> CoA + 3 Oxotetradecanoyl CoA  (cytosol_0)
   Note: PROTEIN_ASSOCIATION:((B2R09.fsa_assembly.RAST.CDS.2694 or B2R09.fsa_assembly.RAST.CDS.1297 or B2R09.fsa_assembly.RAST.CDS.1698 or B2R09.fsa_assembly.RAST.CDS.325 or B2R09.fsa_assembly.RAST.CDS.1158 or B2R09.fsa_assembly.RAST.CDS.1588 or B2R09.fsa_assembly.RAST.CDS.726) or (B2R09.fsa_assembly.RAST.CDS.726 or B2R09.fsa_assembly.RAST.CDS.1588 or B2R09.fsa_assembly.RAST.CDS.1158 or B2R09.fsa_assembly.RAST.CDS.325 or B2R09.fsa_assembly.RAST.CDS.2694 or B2R09.fsa_assembly.RAST.CDS.1297 or B2R09.fsa_assembly.RAST.CDS.1698))

580. Acetyl CoA glycine C acetyltransferase (B2R09_Kbase.sbml_R_rxn00274_c0)
   Glycine + Acetyl CoA => CoA + L 2 Amino acetoacetate  (cytosol_0)
   Note: PROTEIN_ASSOCIATION:B2R09.fsa_assembly.RAST.CDS.1883

581. Acetoacetate CoA ligase AMP forming (B2R09_Kbase.sbml_R_rxn00988_c0)
   ATP + CoA + Acetoacetate => PPi + H plus + AMP + Acetoacetyl CoA  (cytosol_0)
   Note: PROTEIN_ASSOCIATION:(B2R09.fsa_assembly.RAST.CDS.802 or B2R09.fsa_assembly.RAST.CDS.1749 or B2R09.fsa_assembly.RAST.CDS.966 or B2R09.fsa_assembly.RAST.CDS.725 or B2R09.fsa_assembly.RAST.CDS.1961)

582. 1R 6R 6 hydroxy 2 succinylcyclohexa 2 4 diene 1 carboxylate hydrolyase 2 succinylbenzoate forming (B2R09_Kbase.sbml_R_rxn02832_c0)
   SHCHC => H2O + Succinylbenzoate  (cytosol_0)
   Note: PROTEIN_ASSOCIATION:Unknown

583. O Succinylbenzoate CoA ligase AMP forming (B2R09_Kbase.sbml_R_rxn02831_c0)
   ATP + CoA + Succinylbenzoate => PPi + H plus + AMP + Succinylbenzoyl CoA  (cytosol_0)
   Note: PROTEIN_ASSOCIATION:Unknown

584. O Succinylbenzoyl CoA 1 4 dihydroxy 2 naphthoate lyase (B2R09_Kbase.sbml_R_rxn02898_c0)
   Succinylbenzoyl CoA => CoA + 1 4 Dihydroxy 2 naphthoate  (cytosol_0)
   Note: PROTEIN_ASSOCIATION:Unknown

585. 1 4 dihydroxy 2 naphthoate octaprenyltransferase (B2R09_Kbase.sbml_R_rxn08333_c0)
   Farnesylfarnesylgeraniol + 1 4 Dihydroxy 2 naphthoate => PPi + CO2 + 2 Demethylmenaquinol 8  (cytosol_0)
   Note: PROTEIN_ASSOCIATION:Unknown

586. 2 Phospho 4 cytidine 5 diphospho 2 C methyl D erythritol CMP lyase cyclizing (B2R09_Kbase.sbml_R_rxn03910_c0)
   2 phospho 4 cytidine5 diphospho 2 C methyl D erythritol <=> CMP + 2 C methyl D erythritol2 4 cyclodiphosphate  (cytosol_0)
   Note: PROTEIN_ASSOCIATION:B2R09.fsa_assembly.RAST.CDS.3140

587. anaerobic glycerol 3 phosphate dehydrogenase (B2R09_Kbase.sbml_R_rxn08558_c0)
   Glycerol 3 phosphate + 2 Demethylmenaquinone 8 => Glycerone phosphate + 2 Demethylmenaquinol 8  (cytosol_0)
   Note: PROTEIN_ASSOCIATION:B2R09.fsa_assembly.RAST.CDS.907

588. Glycerone phosphate phosphohydrolase (B2R09_Kbase.sbml_R_rxn00743_c0)
   H2O + Glycerone phosphate => Phosphate + Glycerone  (cytosol_0)
   Note: PROTEIN_ASSOCIATION:(B2R09.fsa_assembly.RAST.CDS.1851 or B2R09.fsa_assembly.RAST.CDS.1057)

589. Glycolate oxidase (B2R09_Kbase.sbml_R_rxn08657_c0)
   Glycolate + 2 Demethylmenaquinone 8 => Glyoxalate + 2 Demethylmenaquinol 8  (cytosol_0)
   Note: PROTEIN_ASSOCIATION:(B2R09.fsa_assembly.RAST.CDS.2098 and B2R09.fsa_assembly.RAST.CDS.2096 and B2R09.fsa_assembly.RAST.CDS.2097)

590. RXN 13329c (B2R09_Kbase.sbml_R_rxn23589_c0)
   NH3 + Glyoxalate => H2O + Iminoglycine  (cytosol_0)
   Note: PROTEIN_ASSOCIATION:Unknown

591. RXN 8961c (B2R09_Kbase.sbml_R_rxn25271_c0)
   2R 3S beta methylmalyl CoA <=> Propionyl CoA + Glyoxalate  (cytosol_0)
   Note: PROTEIN_ASSOCIATION:(B2R09.fsa_assembly.RAST.CDS.1984 or B2R09.fsa_assembly.RAST.CDS.3061)

592. propanoyl CoA phosphate propanoyltransferase (B2R09_Kbase.sbml_R_rxn00670_c0)
   Phosphate + Propionyl CoA <=> CoA + Propionyl phosphate  (cytosol_0)
   Note: PROTEIN_ASSOCIATION:B2R09.fsa_assembly.RAST.CDS.427

593. 2 Methyl 3 oxopropanoate NAD plus oxidoreductase CoA propanoylating (B2R09_Kbase.sbml_R_rxn00671_c0)
   NAD + CoA + 3 Oxo 2 methylpropanoate <=> NADH + CO2 + Propionyl CoA  (cytosol_0)
   Note: PROTEIN_ASSOCIATION:B2R09.fsa_assembly.RAST.CDS.470

594. Propanoyl CoA carbon dioxide ligase ADP forming (B2R09_Kbase.sbml_R_rxn01355_c0)
   ATP + Propionyl CoA + H2CO3 => H plus + ADP + Phosphate + D methylmalonyl CoA  (cytosol_0)
   Note: PROTEIN_ASSOCIATION:(B2R09.fsa_assembly.RAST.CDS.3099 or B2R09.fsa_assembly.RAST.CDS.3094)

595. propanoyl CoA NADP plus 2 oxidoreductase (B2R09_Kbase.sbml_R_rxn00668_c0)
   NADPH + Acrylyl CoA <=> NADP + Propionyl CoA  (cytosol_0)
   Note: PROTEIN_ASSOCIATION:B2R09.fsa_assembly.RAST.CDS.2982

596. S adenosylmethione 2 demethylmenaquinone methyltransferase (B2R09_Kbase.sbml_R_rxn10094_c0)
   S Adenosyl L methionine + 2 Demethylmenaquinone 8 => H plus + S Adenosyl homocysteine + Menaquinone 8  (cytosol_0)
   Note: PROTEIN_ASSOCIATION:Unknown

597. glycerol 3 phosphate dehydrogenase menaquinone 8 (B2R09_Kbase.sbml_R_rxn08557_c0)
   Glycerol 3 phosphate + Menaquinone 8 => Glycerone phosphate + Menaquinol 8  (cytosol_0)
   Note: PROTEIN_ASSOCIATION:B2R09.fsa_assembly.RAST.CDS.907

598. dihydroorotic acid menaquinone 8 (B2R09_Kbase.sbml_R_rxn08336_c0)
   S Dihydroorotate + Menaquinone 8 => Orotate + Menaquinol 8  (cytosol_0)
   Note: PROTEIN_ASSOCIATION:B2R09.fsa_assembly.RAST.CDS.1283

599. Orotidine 5 phosphate diphosphate phospho alpha D ribosyl transferase (B2R09_Kbase.sbml_R_rxn01362_c0)
   PRPP + Orotate => PPi + H plus + Orotidylic acid  (cytosol_0)
   Note: PROTEIN_ASSOCIATION:B2R09.fsa_assembly.RAST.CDS.3313

600. L Lactate dehydrogenase menaquinone (B2R09_Kbase.sbml_R_rxn08793_c0)
   Menaquinone 8 + L Lactate => Pyruvate + Menaquinol 8  (cytosol_0)
   Note: PROTEIN_ASSOCIATION:(B2R09.fsa_assembly.RAST.CDS.2391 or B2R09.fsa_assembly.RAST.CDS.3083 or B2R09.fsa_assembly.RAST.CDS.2011)

601. L serine hydro lyase adding homocysteine L cystathionine forming (B2R09_Kbase.sbml_R_rxn15167_c0)
   L Serine + Homocysteine <=> H2O + L Cystathionine  (cytosol_0)
   Note: PROTEIN_ASSOCIATION:B2R09.fsa_assembly.RAST.CDS.734

602. rxn45996 (B2R09_Kbase.sbml_R_rxn45996_c0)
   H2O + 8S 3 8 cyclo 7 8 dihydroguanosine 5 triphosphate <=> PPi + Precursor Z  (cytosol_0)
   Note: PROTEIN_ASSOCIATION:B2R09.fsa_assembly.RAST.CDS.3525

603. thiocarboxylated molybdopterin synthase cyclic pyranopterin monophosphate sulfurtransferase (B2R09_Kbase.sbml_R_rxn24830_c0)
   Molybdopterin + 2 MPT Synthases => H2O + Precursor Z + 2 Thiocarboxylated MPT synthases  (cytosol_0)
   Note: PROTEIN_ASSOCIATION:B2R09.fsa_assembly.RAST.CDS.301

604. peptide methionine thioredoxin disulfide S oxidoreductase (B2R09_Kbase.sbml_R_rxn07438_c0)
   H2O + trdox + Peptide L methionine <=> trdrd + Peptide L methionine R S oxide  (cytosol_0)
   Note: PROTEIN_ASSOCIATION:(B2R09.fsa_assembly.RAST.CDS.366 or B2R09.fsa_assembly.RAST.CDS.2943)

605. adenosine 3 5 bisphosphate sulfite oxidized thioredoxin oxidoreductase 3 phosphoadenosine 5 phosphosulfate forming (B2R09_Kbase.sbml_R_rxn05239_c0)
   trdrd + 3 phosphoadenylylsulfate => H plus + Sulfite + trdox + Adenosine 3 5 bisphosphate  (cytosol_0)
   Note: PROTEIN_ASSOCIATION:(B2R09.fsa_assembly.RAST.CDS.3324 or B2R09.fsa_assembly.RAST.CDS.1140)

606. 2 Deoxyguanosine 5 diphosphate oxidized thioredoxin 2 oxidoreductase (B2R09_Kbase.sbml_R_rxn05233_c0)
   trdrd + GDP => H2O + trdox + dGDP  (cytosol_0)
   Note: PROTEIN_ASSOCIATION:B2R09.fsa_assembly.RAST.CDS.1140

607. hydrogen peroxide reductase thioredoxin (B2R09_Kbase.sbml_R_rxn09296_c0)
   H2O2 + trdrd => 2 H2O + trdox  (cytosol_0)
   Note: PROTEIN_ASSOCIATION:B2R09.fsa_assembly.RAST.CDS.452

608. 2 Deoxyadenosine 5 diphosphate oxidized thioredoxin 2 oxidoreductase (B2R09_Kbase.sbml_R_rxn05231_c0)
   ADP + trdrd => H2O + trdox + dADP  (cytosol_0)
   Note: PROTEIN_ASSOCIATION:Unknown

609. ATP dADP phosphotransferase (B2R09_Kbase.sbml_R_rxn00839_c0)
   ATP + dADP <=> ADP + dATP  (cytosol_0)
   Note: PROTEIN_ASSOCIATION:B2R09.fsa_assembly.RAST.CDS.3055

610. 2 Deoxyuridine 5 triphosphate oxydized thioredoxin 2 oxidoreductase (B2R09_Kbase.sbml_R_rxn05235_c0)
   CTP + trdrd => dCTP + H2O + trdox  (cytosol_0)
   Note: PROTEIN_ASSOCIATION:Unknown

611. Glycerophosphodiester phosphodiesterase (B2R09_Kbase.sbml_R_rxn08669_c0)
   H2O + Glycerophosphoglycerol => H plus + Glycerol 3 phosphate + Glycerol  (cytosol_0)
   Note: PROTEIN_ASSOCIATION:B2R09.fsa_assembly.RAST.CDS.2093

612. sn glycerol 3 phosphate ubiquinone 8 oxidoreductase (B2R09_Kbase.sbml_R_rxn08556_c0)
   Ubiquinone 8 + Glycerol 3 phosphate => Ubiquinol 8 + Glycerone phosphate  (cytosol_0)
   Note: PROTEIN_ASSOCIATION:B2R09.fsa_assembly.RAST.CDS.907

613. isopentadecanoyl CDPdiacylglycerol sn glycerol 3 phosphate 3 phosphatidyltransferase (B2R09_Kbase.sbml_R_rxn10262_c0)
   Glycerol 3 phosphate + CDP 1 2 diisopentadecanoylglycerol <=> CMP + Diisopentadecanoylphosphatidylglycerophosphate  (cytosol_0)
   Note: PROTEIN_ASSOCIATION:B2R09.fsa_assembly.RAST.CDS.299

614. isopentadecanoyl Phosphatidylglycerophosphate phosphohydrolase (B2R09_Kbase.sbml_R_rxn10268_c0)
   H2O + Diisopentadecanoylphosphatidylglycerophosphate => H plus + Phosphate + Diisopentadecanoylphosphatidylglycerol  (cytosol_0)
   Note: PROTEIN_ASSOCIATION:B2R09.fsa_assembly.RAST.CDS.3139

615. anteisopentadecanoyl CDPdiacylglycerol sn glycerol 3 phosphate 3 phosphatidyltransferase (B2R09_Kbase.sbml_R_rxn10263_c0)
   Glycerol 3 phosphate + CDP 1 2 dianteisopentadecanoylglycerol <=> CMP + Dianteisopentadecanoylphosphatidylglycerophosphate  (cytosol_0)
   Note: PROTEIN_ASSOCIATION:B2R09.fsa_assembly.RAST.CDS.299

616. anteisopentadecanoyl Phosphatidylglycerophosphate phosphohydrolase (B2R09_Kbase.sbml_R_rxn10269_c0)
   H2O + Dianteisopentadecanoylphosphatidylglycerophosphate => H plus + Phosphate + Dianteisopentadecanoylphosphatidylglycerol  (cytosol_0)
   Note: PROTEIN_ASSOCIATION:B2R09.fsa_assembly.RAST.CDS.3139

617. Phosphatidylglycerol synthase n C16 0 (B2R09_Kbase.sbml_R_rxn09111_c0)
   Glycerol 3 phosphate + CDP 1 2 dihexadecanoylglycerol <=> CMP + Phosphatidylglycerophosphate dihexadecanoyl  (cytosol_0)
   Note: PROTEIN_ASSOCIATION:B2R09.fsa_assembly.RAST.CDS.299

618. phosphatidylglycerol phosphate phosphatase periplasm n C16 0 (B2R09_Kbase.sbml_R_rxn09104_c0)
   H2O + Phosphatidylglycerophosphate dihexadecanoyl => H plus + Phosphate + Phosphatidylglycerol dihexadecanoyl  (cytosol_0)
   Note: PROTEIN_ASSOCIATION:B2R09.fsa_assembly.RAST.CDS.3139

619. Phosphatidylglycerol synthase n C18 1 (B2R09_Kbase.sbml_R_rxn09114_c0)
   Glycerol 3 phosphate + CDP 1 2 dioctadec 11 enoylglycerol <=> CMP + Phosphatidylglycerophosphate dioctadec 11 enoyl  (cytosol_0)
   Note: PROTEIN_ASSOCIATION:B2R09.fsa_assembly.RAST.CDS.299

620. phosphatidylglycerol phosphate phosphatase periplasm n C18 1 (B2R09_Kbase.sbml_R_rxn09107_c0)
   H2O + Phosphatidylglycerophosphate dioctadec 11 enoyl => H plus + Phosphate + Phosphatidylglycerol dioctadec 11 enoyl  (cytosol_0)
   Note: PROTEIN_ASSOCIATION:B2R09.fsa_assembly.RAST.CDS.3139

621. isohexadecanoyl CDPdiacylglycerol sn glycerol 3 phosphate 3 phosphatidyltransferase (B2R09_Kbase.sbml_R_rxn10264_c0)
   Glycerol 3 phosphate + CDP 1 2 diisohexadecanoylglycerol <=> CMP + Diisohexadecanoylphosphatidylglycerophosphate  (cytosol_0)
   Note: PROTEIN_ASSOCIATION:B2R09.fsa_assembly.RAST.CDS.299

622. isohexadecanoyl Phosphatidylglycerophosphate phosphohydrolase (B2R09_Kbase.sbml_R_rxn10270_c0)
   H2O + Diisohexadecanoylphosphatidylglycerophosphate => H plus + Phosphate + Diisohexadecanoylphosphatidylglycerol  (cytosol_0)
   Note: PROTEIN_ASSOCIATION:B2R09.fsa_assembly.RAST.CDS.3139

623. glycerol 3 phosphate acyltransferase C12 0 (B2R09_Kbase.sbml_R_rxn08546_c0)
   Glycerol 3 phosphate + Dodecanoyl ACP => ACP + 1 dodecanoyl sn glycerol 3 phosphate  (cytosol_0)
   Note: PROTEIN_ASSOCIATION:(B2R09.fsa_assembly.RAST.CDS.3231 or B2R09.fsa_assembly.RAST.CDS.142)

624. Phosphatidylglycerol synthase n C18 0 (B2R09_Kbase.sbml_R_rxn09113_c0)
   Glycerol 3 phosphate + CDP 1 2 dioctadecanoylglycerol <=> CMP + Phosphatidylglycerophosphate dioctadecanoyl  (cytosol_0)
   Note: PROTEIN_ASSOCIATION:B2R09.fsa_assembly.RAST.CDS.299

625. phosphatidylglycerol phosphate phosphatase periplasm n C18 0 (B2R09_Kbase.sbml_R_rxn09106_c0)
   H2O + Phosphatidylglycerophosphate dioctadecanoyl => H plus + Phosphate + Phosphatidylglycerol dioctadecanoyl  (cytosol_0)
   Note: PROTEIN_ASSOCIATION:B2R09.fsa_assembly.RAST.CDS.3139

626. stearoyl cardiolipin synthase (B2R09_Kbase.sbml_R_rxn10336_c0)
   2 Phosphatidylglycerol dioctadecanoyl => Glycerol + Stearoylcardiolipin B subtilis  (cytosol_0)
   Note: PROTEIN_ASSOCIATION:Unknown

627. ATP glycerol 3 phosphotransferase (B2R09_Kbase.sbml_R_rxn00615_c0)
   ATP + Glycerol => H plus + ADP + Glycerol 3 phosphate  (cytosol_0)
   Note: PROTEIN_ASSOCIATION:B2R09.fsa_assembly.RAST.CDS.908

628. Phosphatidylglycerol synthase n C14 1 (B2R09_Kbase.sbml_R_rxn09110_c0)
   Glycerol 3 phosphate + CDP 1 2 ditetradec 7 enoylglycerol <=> CMP + Phosphatidylglycerophosphate ditetradec 7 enoyl  (cytosol_0)
   Note: PROTEIN_ASSOCIATION:B2R09.fsa_assembly.RAST.CDS.299

629. phosphatidylglycerol phosphate phosphatase periplasm n C14 1 (B2R09_Kbase.sbml_R_rxn09103_c0)
   H2O + Phosphatidylglycerophosphate ditetradec 7 enoyl => H plus + Phosphate + Phosphatidylglycerol ditetradec 7 enoyl  (cytosol_0)
   Note: PROTEIN_ASSOCIATION:B2R09.fsa_assembly.RAST.CDS.3139

630. anteisoheptadecanoyl CDPdiacylglycerol sn glycerol 3 phosphate 3 phosphatidyltransferase (B2R09_Kbase.sbml_R_rxn10260_c0)
   Glycerol 3 phosphate + CDP 1 2 dianteisoheptadecanoylglycerol <=> CMP + Dianteisoheptadecanoylphosphatidylglycerophosphate  (cytosol_0)
   Note: PROTEIN_ASSOCIATION:B2R09.fsa_assembly.RAST.CDS.299

631. anteisoheptadecanoyl Phosphatidylglycerophosphate phosphohydrolase (B2R09_Kbase.sbml_R_rxn10266_c0)
   H2O + Dianteisoheptadecanoylphosphatidylglycerophosphate => H plus + Phosphate + Dianteisoheptadecanoylphosphatidylglycerol  (cytosol_0)
   Note: PROTEIN_ASSOCIATION:B2R09.fsa_assembly.RAST.CDS.3139

632. Phosphatidylglycerol synthase n C14 0 (B2R09_Kbase.sbml_R_rxn09109_c0)
   Glycerol 3 phosphate + CDP 1 2 ditetradecanoylglycerol <=> CMP + Phosphatidylglycerophosphate ditetradecanoyl  (cytosol_0)
   Note: PROTEIN_ASSOCIATION:B2R09.fsa_assembly.RAST.CDS.299

633. phosphatidylglycerol phosphate phosphatase periplasm n C14 0 (B2R09_Kbase.sbml_R_rxn09102_c0)
   H2O + Phosphatidylglycerophosphate ditetradecanoyl => H plus + Phosphate + Phosphatidylglycerol ditetradecanoyl  (cytosol_0)
   Note: PROTEIN_ASSOCIATION:B2R09.fsa_assembly.RAST.CDS.3139

634. isoheptadecanoyl CDPdiacylglycerol sn glycerol 3 phosphate 3 phosphatidyltransferase (B2R09_Kbase.sbml_R_rxn10259_c0)
   Glycerol 3 phosphate + CDP 1 2 diisoheptadecanoylglycerol <=> CMP + Diisoheptadecanoylphosphatidylglycerophosphate  (cytosol_0)
   Note: PROTEIN_ASSOCIATION:B2R09.fsa_assembly.RAST.CDS.299

635. isoheptadecanoyl Phosphatidylglycerophosphate phosphohydrolase (B2R09_Kbase.sbml_R_rxn10265_c0)
   H2O + Diisoheptadecanoylphosphatidylglycerophosphate => H plus + Phosphate + Diisoheptadecanoylphosphatidylglycerol  (cytosol_0)
   Note: PROTEIN_ASSOCIATION:B2R09.fsa_assembly.RAST.CDS.3139

636. isotetradecanoyl CDPdiacylglycerol sn glycerol 3 phosphate 3 phosphatidyltransferase (B2R09_Kbase.sbml_R_rxn10261_c0)
   Glycerol 3 phosphate + CDP 1 2 diisotetradecanoylglycerol <=> CMP + Diisotetradecanoylphosphatidylglycerophosphate  (cytosol_0)
   Note: PROTEIN_ASSOCIATION:B2R09.fsa_assembly.RAST.CDS.299

637. isotetradecanoyl Phosphatidylglycerophosphate phosphohydrolase (B2R09_Kbase.sbml_R_rxn10267_c0)
   H2O + Diisotetradecanoylphosphatidylglycerophosphate => H plus + Phosphate + Diisotetradecanoylphosphatidylglycerol  (cytosol_0)
   Note: PROTEIN_ASSOCIATION:B2R09.fsa_assembly.RAST.CDS.3139

638. Phosphatidylglycerol synthase n C12 0 (B2R09_Kbase.sbml_R_rxn09108_c0)
   Glycerol 3 phosphate + CDP 1 2 didodecanoylglycerol <=> CMP + Phosphatidylglycerophosphate didodecanoyl  (cytosol_0)
   Note: PROTEIN_ASSOCIATION:B2R09.fsa_assembly.RAST.CDS.299

639. phosphatidylglycerol phosphate phosphatase periplasm n C14 0 (B2R09_Kbase.sbml_R_rxn09101_c0)
   H2O + Phosphatidylglycerophosphate didodecanoyl => H plus + Phosphate + Phosphatidylglycerol didodecanoyl  (cytosol_0)
   Note: PROTEIN_ASSOCIATION:B2R09.fsa_assembly.RAST.CDS.3139

640. Phosphatidylglycerol synthase n C16 1 (B2R09_Kbase.sbml_R_rxn09112_c0)
   Glycerol 3 phosphate + CDP 1 2 dihexadec 9 enoylglycerol <=> CMP + Phosphatidylglycerophosphate dihexadec 9 enoyl  (cytosol_0)
   Note: PROTEIN_ASSOCIATION:B2R09.fsa_assembly.RAST.CDS.299

641. phosphatidylglycerol phosphate phosphatase periplasm n C16 1 (B2R09_Kbase.sbml_R_rxn09105_c0)
   H2O + Phosphatidylglycerophosphate dihexadec 9 enoyl => H plus + Phosphate + Phosphatidylglycerol dihexadec 9 enoyl  (cytosol_0)
   Note: PROTEIN_ASSOCIATION:B2R09.fsa_assembly.RAST.CDS.3139

642. fatty acid CoA ligase hexadecenoate peroxisomal (B2R09_Kbase.sbml_R_rxn09450_c0)
   ATP + CoA + hexadecenoate => PPi + AMP + Hexadecenoyl CoA  (cytosol_0)
   Note: PROTEIN_ASSOCIATION:(B2R09.fsa_assembly.RAST.CDS.1749 or B2R09.fsa_assembly.RAST.CDS.802 or B2R09.fsa_assembly.RAST.CDS.725 or B2R09.fsa_assembly.RAST.CDS.1961 or B2R09.fsa_assembly.RAST.CDS.966)

643. IMP 1 2 hydrolase decyclizing (B2R09_Kbase.sbml_R_rxn00832_c0)
   H2O + IMP <=> FAICAR  (cytosol_0)
   Note: PROTEIN_ASSOCIATION:B2R09.fsa_assembly.RAST.CDS.1067

644. decenoyl acyl carrier protein delta2 trans delta3 cis isomerase (B2R09_Kbase.sbml_R_rxn07455_c0)
   2E Decenoyl acp <=> cis 3 Decenoyl acyl carrier protein  (cytosol_0)
   Note: PROTEIN_ASSOCIATION:(B2R09.fsa_assembly.RAST.CDS.2856 or B2R09.fsa_assembly.RAST.CDS.2856)

645. dTTP alpha D glucose 1 phosphate thymidylyltransferase (B2R09_Kbase.sbml_R_rxn01675_c0)
   TTP + Glucose 1 phosphate => PPi + dTDPglucose  (cytosol_0)
   Note: PROTEIN_ASSOCIATION:B2R09.fsa_assembly.RAST.CDS.1649

646. dTDPglucose 4 6 hydro lyase (B2R09_Kbase.sbml_R_rxn01997_c0)
   dTDPglucose => H2O + dTDP 4 oxo 6 deoxy D glucose  (cytosol_0)
   Note: PROTEIN_ASSOCIATION:B2R09.fsa_assembly.RAST.CDS.1651

647. dTDP 4 dehydro 6 deoxy D glucose 3 5 epimerase (B2R09_Kbase.sbml_R_rxn02000_c0)
   dTDP 4 oxo 6 deoxy D glucose <=> dTDP 4 oxo L rhamnose  (cytosol_0)
   Note: PROTEIN_ASSOCIATION:B2R09.fsa_assembly.RAST.CDS.1652

648. RXN0 5107c (B2R09_Kbase.sbml_R_rxn09014_c0)
   H2O + TTP => PPi + 2 H plus + dTMP  (cytosol_0)
   Note: PROTEIN_ASSOCIATION:B2R09.fsa_assembly.RAST.CDS.3548

649. Thymidylate 5 phosphohydrolase (B2R09_Kbase.sbml_R_rxn01145_c0)
   H2O + dTMP => Phosphate + Thymidine  (cytosol_0)
   Note: PROTEIN_ASSOCIATION:(B2R09.fsa_assembly.RAST.CDS.3297 or (B2R09.fsa_assembly.RAST.CDS.2907 or B2R09.fsa_assembly.RAST.CDS.3455))

650. fatty acid CoA ligase octadecenoate (B2R09_Kbase.sbml_R_rxn09448_c0)
   ATP + CoA + octadecenoate => PPi + AMP + Octadecenoyl CoA  (cytosol_0)
   Note: PROTEIN_ASSOCIATION:(B2R09.fsa_assembly.RAST.CDS.966 or B2R09.fsa_assembly.RAST.CDS.1961 or B2R09.fsa_assembly.RAST.CDS.725 or B2R09.fsa_assembly.RAST.CDS.802 or B2R09.fsa_assembly.RAST.CDS.1749)

651. 5 Phosphoribosylformylglycinamide L glutamine amido ligase ADP forming (B2R09_Kbase.sbml_R_rxn03084_c0)
   ATP + H2O + L Glutamine + N Formyl GAR => H plus + ADP + Phosphate + L Glutamate + 5 Phosphoribosylformylglycinamidine  (cytosol_0)
   Note: PROTEIN_ASSOCIATION:(B2R09.fsa_assembly.RAST.CDS.2427 and B2R09.fsa_assembly.RAST.CDS.2428 and B2R09.fsa_assembly.RAST.CDS.3030)

652. O Phospho 4 hydroxy L threonine 2 oxoglutarate aminotransferase (B2R09_Kbase.sbml_R_rxn03445_c0)
   2 Oxoglutarate + 4 Phosphonooxy threonine <=> L Glutamate + 2 Oxo 3 hydroxy 4 phosphobutanoate  (cytosol_0)
   Note: PROTEIN_ASSOCIATION:B2R09.fsa_assembly.RAST.CDS.395

653. 2 Formamido N1 5 phosphoribosylacetamidine cyclo ligase ADP forming (B2R09_Kbase.sbml_R_rxn02937_c0)
   ATP + 5 Phosphoribosylformylglycinamidine => H plus + ADP + Phosphate + AIR  (cytosol_0)
   Note: PROTEIN_ASSOCIATION:B2R09.fsa_assembly.RAST.CDS.2407

654. 5 amino 1 5 phospho D ribosylimidazole carbon dioxide ligase ADP forming (B2R09_Kbase.sbml_R_rxn05114_c0)
   ATP + H2CO3 + AIR => H plus + ADP + Phosphate + 5 phosphoribosyl 5 carboxyaminoimidazole  (cytosol_0)
   Note: PROTEIN_ASSOCIATION:B2R09.fsa_assembly.RAST.CDS.494

655. 5 carboxyamino 1 5 phospho D ribosylimidazole carboxymutase (B2R09_Kbase.sbml_R_rxn05115_c0)
   5 phosphoribosyl 5 carboxyaminoimidazole <=> 5 Phosphoribosyl 4 carboxy 5 aminoimidazole  (cytosol_0)
   Note: PROTEIN_ASSOCIATION:B2R09.fsa_assembly.RAST.CDS.495